gluconeogenesis II (Methanobacterium thermoautotrophicum) in Klebsiella pneumoniae subsp. pneumoniae HS11286
Subsystem of Klebsiella_pneumoniae_subsp._pneumoniae_HS11286_Metacyc (JunGeng/Microbiota-D3), a genome-scale metabolic model of Klebsiella pneumoniae subsp. pneumoniae HS11286. It holds 10 reactions and 13 genes.

reaction | equation | compartment | EC | gene rule | PMID
carbonic anhydrase;carbonate dehydratase;beta-carbonic anhydrase | hydrogencarbonate + H+ ⇌ CO2 + H2O | system | 4.2.1.1 | KPHS_29950 | 2433278
fructose-bisphosphate aldolase;fructose-1,6-bisphosphate aldolase;D-fructose-1,6-bisphosphate D-glyceraldehyde-3-phosphate-lyase (glycerone-phosphate-forming);fructose bisphosphate aldolase;D-fructose 1,6-bisphosphate aldolase | beta-D-fructose 1,6-bisphosphate ⇌ glycerone phosphate + D-glyceraldehyde 3-phosphate | system | 4.1.2.13 | KPHS_09930 or KPHS_36090 or KPHS_44200 | -
triose phosphate isomerase;D-glyceraldehyde-3-phosphate aldose-ketose-isomerase;triosephosphate isomerase;triose-phosphate isomerase | D-glyceraldehyde 3-phosphate ⇌ glycerone phosphate | system | 5.3.1.1 | KPHS_51710 | -
2,3-bisphosphoglycerate-independent phosphoglycerate mutase;2,3-bisphosphoglycerate-dependent phosphoglycerate mutase;cofactor-independent phosphoglycerate mutase | 2-phospho-D-glycerate ⇌ 3-phospho-D-glycerate | system | 5.4.2.12 | KPHS_51160 | -
enolase;phosphoglycerate enolase;phosphopyruvate hydratase | 2-phospho-D-glycerate ⇌ phosphoenolpyruvate + H2O | system | 4.2.1.11 | KPHS_42000 | -
phosphoenolpyruvate synthetase;pyruvate, water dikinase | ATP + pyruvate + H2O ⇌ AMP + phosphoenolpyruvate + 2 H+ + phosphate | system | 2.7.9.2 | KPHS_31520 | -
pyruvate kinase | ADP + phosphoenolpyruvate + H+ → ATP + pyruvate | system | 2.7.1.40 | KPHS_31180 or KPHS_33900 | -
pyruvate carboxylase | ATP + hydrogencarbonate + pyruvate → ADP + oxaloacetate + H+ + phosphate | system | 6.4.1.1 | KPHS_07410 | -
phosphoenolpyruvate carboxylase | hydrogencarbonate + phosphoenolpyruvate → oxaloacetate + phosphate | system | 4.1.1.31 | KPHS_00980 | -
phosphohexose isomerase;phosphoglucose isomerase;glucose-6-phosphate isomerase;Glucose-6-phosphate isomerase;glucose 6-phosphate isomerase | D-glucose-6-phosphate ⇌ beta-D-fructofuranose 6-phosphate | system | 5.3.1.9 | KPHS_02470 | -

Genes: KPHS_29950, KPHS_09930, KPHS_36090, KPHS_44200, KPHS_51160, KPHS_42000, KPHS_51710, KPHS_07410, KPHS_02470, KPHS_31520, KPHS_31180, KPHS_33900, KPHS_00980